Valine, leucine, and isoleucine metabolism in an organism or community that the file does not name
Subsystem of ModelinRefCondition_gam6p_c (bgoli/cbmpy-dev), a genome-scale metabolic model of an organism or community that the file does not name. It holds 14 reactions.
The model file names no subsystems; reactions are grouped by the subsystem or pathway that their identifiers have in BiGG, VMH, KEGG or MetaCyc, so a group may be only a fragment of its pathway.

- NAD+ + 3-Carboxy-2-hydroxy-4-methylpentanoate => H+ + NADH + 3-Carboxy-4-methyl-2-oxopentanoate in the cytosol. 3-isopropylmalate dehydrogenase reversible (EC 1.1.1.85), no gene assigned.
- H+ + 3-Carboxy-4-methyl-2-oxopentanoate => CO2 + 4-Methyl-2-oxopentanoate in the cytosol. 2-Oxo-4-methyl-3-carboxypentanoate decarboxylation (EC 1.1.1.85), no gene assigned.
- L-Glutamate + 4-Methyl-2-oxopentanoate => 2-Oxoglutarate + L-Leucine in the cytosol. leucine transaminase (irreversible) (EC 2.6.1.42, 2.6.1.6, 2.6.1.67), no gene assigned.
- 2-Oxoglutarate + L-Valine <=> L-Glutamate + 3-Methyl-2-oxobutanoate in the cytosol. valine transaminase (EC 2.6.1.42, 2.6.1.6), no gene assigned.
- H2O + Acetyl-CoA + 3-Methyl-2-oxobutanoate => H+ + CoA + 3-Carboxy-3-hydroxy-4-methylpentanoate in the cytosol. 2-isopropylmalate synthase (EC 2.3.3.13), no gene assigned.
- H2O + 2-Isopropylmaleate <=> 3-Carboxy-3-hydroxy-4-methylpentanoate in the cytosol. 2-isopropylmalate hydratase (EC 4.2.1.33), no gene assigned.
- 2-Oxoglutarate + L-Leucine <=> L-Glutamate + 4-Methyl-2-oxopentanoate in the cytosol. leucine transaminase (EC 2.6.1.42, 2.6.1.6, 2.6.1.67), no gene assigned.
- 2-Oxoglutarate + L-Isoleucine <=> L-Glutamate + (S)-3-Methyl-2-oxopentanoate in the cytosol. isoleucine transaminase (EC 2.6.1.42), no gene assigned.
- (R)-2,3-Dihydroxy-3-methylpentanoate => H2O + (S)-3-Methyl-2-oxopentanoate in the cytosol. Dihydroxy-acid dehydratase (2,3-dihydroxy-3-methylpentanoate) (EC 4.2.1.9), no gene assigned.
- H+ + 2 Pyruvate => CO2 + (S)-2-Acetolactate in the cytosol. acetolactate synthase (EC 2.2.1.6), no gene assigned.
- L-Threonine => Ammonium + 2-Oxobutanoate in the cytosol. L-threonine deaminase (EC 4.3.1.19), no gene assigned.
- H+ + Pyruvate + 2-Oxobutanoate => CO2 + (S)-2-Aceto-2-hydroxybutanoate in the cytosol. 2-aceto-2-hydroxybutanoate synthase (EC 2.2.1.6), no gene assigned.
- 3-Carboxy-2-hydroxy-4-methylpentanoate <=> H2O + 2-Isopropylmaleate in the cytosol. 3-isopropylmalate dehydratase (EC 4.2.1.33), no gene assigned.
- (R)-2,3-Dihydroxy-3-methylbutanoate => H2O + 3-Methyl-2-oxobutanoate in the cytosol. dihydroxy-acid dehydratase (2,3-dihydroxy-3-methylbutanoate) (EC 4.2.1.9), no gene assigned.